Path2Models BMID000000141654: Arginine and proline metabolism
Organism: Bacteroides helcogenes (strain ATCC 35417 / DSM 20613 / JCM 6297 / P 36-108)
43 reactions and 56 genes.
The model assigns no subsystems; reactions are grouped by the KEGG pathway of their KEGG reaction, so a group may be only a fragment of its pathway. Arrows are two-way because the pipeline did not curate directions.

reaction | equation | compartment | EC | gene rule | PMID
MNXR32767_i: L-Glutamate:ammonia ligase (ADP-forming) | H(+) + L-glutamine zwitterion + ADP + phosphate <-> NH4(+) + ATP + L-glutamate | intracellular | 6.3.1.2 | Bache_0570 or Bache_1514 or Bache_2070 or MetaCyc_GHID_589_MONOMER or MetaCyc_GHID_1555_MONOMER or MetaCyc_GHID_2125_MONOMER | -
MNXR33333_i: L-Glutamate:NADP+ oxidoreductase (deaminating) | H2O + NADP(+) + L-glutamate <-> H(+) + NH4(+) + 2-oxoglutarate + NADPH | intracellular | 1.4.1.13, 1.4.1.2, 1.4.1.3, 1.4.1.4 | Bache_3199 or Bache_3233 or Bache_0214 or Bache_1461 or Bache_2087 or Bache_2097 or Bache_2098 or MetaCyc_GHID_3280_MONOMER or MetaCyc_GHID_1502_MONOMER | -
MNXR30610_i: N2-Acetyl-L-ornithine:2-oxoglutarate aminotransferase | 2-oxoglutarate + N(2)-acetyl-L-ornithine zwitterion <-> 2-acetamido-5-oxopentanoate + L-glutamate | intracellular | 2.6.1.11 | Bache_0283 or MetaCyc_GHID_298_MONOMER | -
MNXR571_i: N-acetyl-L-glutamate-5-semialdehyde:NADP+ 5-oxidoreductase (phosphrylating) | H(+) + N-acetyl-L-gamma-glutamyl phosphate(3-) + NADPH <-> 2-acetamido-5-oxopentanoate + NADP(+) + phosphate | intracellular | 1.2.1.38 | Bache_0282 or MetaCyc_GHID_297_MONOMER | -
MNXR55820_i: L-Proline:NADP+ 5-oxidoreductase | 2 H(+) + (S)-1-pyrroline-5-carboxylate + NADPH <-> L-proline + NADP(+) | intracellular | 1.5.1.2 | Bache_0296 or MetaCyc_GHID_311_MONOMER | -
MNXR3012_i: trans-4-Hydroxy-L-proline:NADP+ 5-oxidoreductase | H(+) + H(+) + NADPH + 1-pyrroline-3-hydroxy-5-carboxylate <-> NADP(+) + trans-4-hydroxy-L-proline zwitterion | intracellular | 1.5.1.12, 1.5.1.2 | Bache_0296 | -
MNXR3011_i: trans-4-Hydroxy-L-proline:NAD+ 5-oxidoreductase | H(+) + H(+) + NADH(2-) + 1-pyrroline-3-hydroxy-5-carboxylate <-> NAD(+) + trans-4-hydroxy-L-proline zwitterion | intracellular | 1.5.1.12, 1.5.1.2 | Bache_0296 | -
MNXR59472_i: trans-4-Hydroxy-L-proline:(acceptor) oxidoreductase | H(+) + FADH2 + 1-pyrroline-3-hydroxy-5-carboxylate <-> trans-4-hydroxy-L-proline zwitterion + FAD | intracellular | 1.5.-.-, 1.5.1.12, 1.5.99.8 | Bache_0296 | -
MNXR4062_i: L-Proline:NAD+ 5-oxidoreductase | H(+) + H(+) + NADH(2-) + (S)-1-pyrroline-5-carboxylate <-> L-proline + NAD(+) | intracellular | 1.5.1.2, 1.5.99.8 | Bache_0296 | -
MNXR32818_i: L-glutamate:NAD+ oxidoreductase (deaminating) | H2O + NAD(+) + L-glutamate <-> H(+) + NADH(2-) + NH4(+) + 2-oxoglutarate | intracellular | 1.4.1.2, 1.4.1.3, 1.4.1.4 | Bache_3199 or Bache_3233 or Bache_0214 or Bache_1461 or Bache_2087 or Bache_2097 or Bache_2098 or MetaCyc_GHID_3314_MONOMER | -
MNXR59766_i: L-erythro-4-hydroxyglutamate:2-oxoglutarate aminotransferase | 2-oxoglutarate + 4-hydroxy-L-glutamate(1-) <-> L-glutamate + D-4-hydroxy-2-oxoglutarate | intracellular | 2.6.1.1, 2.6.1.23 | Bache_0214 or Bache_2087 | -
MNXR56317_i: D-4-Hydroxy-2-oxoglutarate glyoxylate-lyase | pyruvate + glyoxylate <-> D-4-hydroxy-2-oxoglutarate | intracellular | 4.1.1.3, 4.1.2.14, 4.1.3.16 | Bache_1682 or Bache_3077 or Bache_3079 or Bache_2036 | -
MNXR59767_i: D-Aspartate:2-oxoglutarate aminotransferase | 4-hydroxy-L-glutamate(1-) + oxaloacetate <-> D-4-hydroxy-2-oxoglutarate + D-aspartate(1-) | intracellular | 2.6.1.21 | Bache_0214 or Bache_2087 | -
MNXR32778_i: ATP:L-glutamate 5-phosphotransferase | ATP + L-glutamate <-> L-gamma-glutamyl phosphate(2-) + ADP | intracellular | 2.7.2.11 | Bache_0328 or MetaCyc_GHID_345_MONOMER | -
MNXR2454_i: L-glutamate-5-semialdehyde:NADP+ 5-oxidoreductase (phosphorylating) | H(+) + L-gamma-glutamyl phosphate(2-) + NADPH <-> L-glutamic 5-semialdehyde zwitterion + NADP(+) + phosphate | intracellular | 1.2.1.41 | Bache_0329 or MetaCyc_GHID_346_MONOMER | -
MNXR2453_i: R03314 | H(+) + H2O + (S)-1-pyrroline-5-carboxylate <-> L-glutamic 5-semialdehyde zwitterion | intracellular | - | - | -
MNXR61033_i: carboxynorspermidine:NADP+ oxidoreductase | H2O + NADP(+) + carboxynorspermidine <-> H(+) + propane-1,3-diamine + L-aspartate 4-semialdehyde + NADPH | intracellular | 1.5.1.-, 1.5.1.43 | MetaCyc_GHID_1757_MONOMER | -
MNXR55775_i: N-(omega)-Hydroxyarginine,NADPH:oxygen oxidoreductase (nitric-oxide-forming) | H(+) + 2 H2O + 2 L-citrulline zwitterion + 2 nitric oxide + NADP(+) <-> 2 H(+) + 2 N(omega)-hydroxyarginine + 2 dioxygen + NADPH | intracellular | 1.14.13.165, 1.14.13.39 | MetaCyc_GHID_1377_MONOMER | -
MNXR55774_i: L-Arginine,NADPH:oxygen oxidoreductase (N-(omega)-hydroxyarginine-forming) | H(+) + dioxygen + NADPH + L-argininium(1+) <-> H(+) + N(omega)-hydroxyarginine + H2O + NADP(+) | intracellular | 1.14.13.165, 1.14.13.39 | MetaCyc_GHID_1377_MONOMER | -
MNXR7577_i: L-Arginine,NADPH:oxygen oxidoreductase (nitric-oxide-forming) | 4 H2O + 2 L-citrulline zwitterion + 2 nitric oxide + 3 NADP(+) <-> H(+) + 4 dioxygen + 3 NADPH + 2 L-argininium(1+) | intracellular | 1.14.13.165, 1.14.13.39 | MetaCyc_GHID_1377_MONOMER | -
MNXR782_i: 2-(Nomega-L-arginino)succinate arginine-lyase (fumarate-forming) | L-argininium(1+) + fumarate(2-) <-> (N(omega)-L-arginino)succinate(1-) | intracellular | 4.3.2.1 | Bache_0315 or MetaCyc_GHID_332_MONOMER | -
MNXR783_i: L-Citrulline:L-aspartate ligase (AMP-forming) | H(+) + diphosphate(3-) + AMP + (N(omega)-L-arginino)succinate(1-) <-> L-citrulline zwitterion + ATP + L-aspartate(1-) | intracellular | 6.3.4.5 | Bache_0280 or MetaCyc_GHID_295_MONOMER | -
MNXR8886_i: N-acetyl-L-citrulline amidohydrolase | H2O + N-acetyl-L-citrullinate <-> L-citrulline zwitterion + acetate | intracellular | 3.5.1.16, 3.5.1.- | Bache_0455 | -
MNXR437_i: N2-Acetyl-L-ornithine amidohydrolase | H2O + N(2)-acetyl-L-ornithine zwitterion <-> L-ornithinium(1+) + acetate | intracellular | 3.5.1.14, 3.5.1.16 | Bache_0455 | -
MNXR780_i: L-Arginine amidinohydrolase | H2O + L-argininium(1+) <-> L-ornithinium(1+) + urea | intracellular | 3.5.3.1 | Bache_0893 or MetaCyc_GHID_914_MONOMER | -
MNXR3985_i: L-ornithine ammonia-lyase (cyclizing; L-proline-forming) | L-ornithinium(1+) <-> L-proline + NH4(+) | intracellular | 4.3.1.12 | Bache_2595 | -
MNXR6619_i: N-Carbamoylputrescine amidohydrolase | 2 H(+) + N-carbamoylputrescinium(1+) + H2O <-> putrescine + CO(2) + NH4(+) | intracellular | 3.5.1.53 | Bache_2315 | -
MNXR778_i: L-arginine carboxy-lyase (agmatine-forming) | H(+) + L-argininium(1+) <-> CO(2) + agmatinium(2+) | intracellular | 4.1.1.19 | Bache_0530 or MetaCyc_GHID_549_MONOMER | -
MNXR6639_i: Agmatine iminohydrolase | H2O + agmatinium(2+) <-> N-carbamoylputrescinium(1+) + NH4(+) | intracellular | 3.5.3.12 | MetaCyc_GHID_2373_MONOMER | -
MNXR32746_i: L-Glutamine amidohydrolase | H2O + L-glutamine zwitterion <-> NH4(+) + L-glutamate | intracellular | 1.4.1.13, 1.4.7.1, 3.5.1.2, 3.5.1.38, 4.3.3.6, 6.3.5.4, 6.3.5.5 | Bache_0570 or Bache_1514 or Bache_2070 or MetaCyc_GHID_1502_MONOMER or MetaCyc_GHID_2151_MONOMER or MetaCyc_GHID_2156_MONOMER | -
MNXR33559_i: N2-Acetyl-L-ornithine:L-glutamate N-acetyltransferase | L-ornithinium(1+) + N-acetyl-L-glutamate(2-) <-> N(2)-acetyl-L-ornithine zwitterion + L-glutamate | intracellular | 2.3.1.35 | Bache_0455 | -
MNXR8742_i: carbamoyl-phosphate:N2-acetyl-L-ornithine carbamoyltransferase | H(+) + N-acetyl-L-citrullinate + phosphate <-> carbamoyl phosphate(2-) + N(2)-acetyl-L-ornithine zwitterion | intracellular | 2.1.3.9 | MetaCyc_GHID_347_MONOMER | -
MNXR8898_i: carbamoyl-phosphate:N2-succinyl-L-ornithine carbamoyltransferase | H(+) + N(2)-(3-carboxylatopropionyl)-L-citrullinate + phosphate <-> N(2)-succinyl-L-ornithinate(1-) + carbamoyl phosphate(2-) | intracellular | 2.1.3.11 | Bache_0330 | -
MNXR6370_i: Carbon-dioxide:ammonia ligase (ADP-forming,carbamate-phosphorylating) | 3 H(+) + carbamoyl phosphate(2-) + 2 ADP + phosphate <-> CO(2) + NH4(+) + H2O + 2 ATP | intracellular | 6.3.4.16 | MetaCyc_GHID_162_MONOMER or MetaCyc_GHID_2157_MONOMER | -
MNXR61034_i: carboxyspermidine carboxy-lyase (spermidine-forming) | H(+) + carboxyspermidine <-> spermidine(3+) + CO(2) | intracellular | 4.1.1.-, 4.1.1.96 | Bache_2545 | -
MNXR61035_i: carboxynorspermidine carboxy-lyase (norspermidine-forming) | H(+) + carboxynorspermidine <-> CO(2) + bis(3-azaniumylpropyl)azanium | intracellular | 4.1.1.-, 4.1.1.96 | Bache_2545 or MetaCyc_GHID_2614_MONOMER | -
MNXR30582_i: acetyl-CoA:L-glutamate N-acetyltransferase | H(+) + CoA + N-acetyl-L-glutamate(2-) <-> acetyl-CoA(4-) + L-glutamate | intracellular | 2.1.4.1, 2.3.1.1 | MetaCyc_GHID_332_MONOMER | -
MNXR4515_i: acetyl-CoA:putrescine N-acetyltransferase | H(+) + N-acetylputrescinium + CoA <-> putrescine + acetyl-CoA(4-) | intracellular | 2.3.1.57 | Bache_2540 | -
MNXR6538_i: N-Acetylputrescine acetylhydrolase | putrescine + acetate <-> N-acetylputrescinium + H2O | intracellular | 3.5.1.62 | Bache_2540 | -
MNXR56693_i: L-proline:(acceptor) oxidoreductase | H(+) + AH2 + (S)-1-pyrroline-5-carboxylate <-> L-proline + an oxidized electron acceptor | intracellular | 1.5.99.8 | Bache_0296 | -
MNXR7024_i: Creatine amidinohydrolase | H2O + creatine zwitterion <-> urea + sarcosine | intracellular | 3.5.3.3 | MetaCyc_GHID_1064_MONOMER | -
MNXR382_i: ATP:N-acetyl-L-glutamate 5-phosphotransferase | ATP + N-acetyl-L-glutamate(2-) <-> N-acetyl-L-gamma-glutamyl phosphate(3-) + ADP | intracellular | 2.7.2.8 | Bache_0529 or MetaCyc_GHID_548_MONOMER | -
MNXR6028_i: Creatinine amidohydrolase | creatinine + H2O <-> creatine zwitterion | intracellular | 3.5.2.10 | - | -